De Novo Triacylglycerol Biosynthesis TG(24:0/18:4(6Z,9Z,12Z,15Z)/24:1(15Z)) (SMP0134897)

Organism: Mus musculus
Category: Metabolite Pathway / Metabolic

Summary:
A triglyceride (TG, triacylglycerol, TAG, or triacylglyceride) is an ester derived from glycerol and three fatty acids. Triglycerides are the main constituents of body fat in humans and other animals, as well as vegetable fat. They are also present in the blood to enable the bidirectional transference of adipose fat and blood glucose from the liver, and are a major component of human skin oils. (Wikipedia) De novo biosynthesis of triglycerides is also known as the phosphatidic acid pathway, and it is mainly associated with the liver and adipose tissue. All membrane-localized enzymes are coloured dark green in the image. First, dihydroxyacetone phosphate (or glycerone phosphate) from glycolysis is used by the cytosolic enzyme glycerol-3-phosphate dehydrogenase [NAD(+)] to synthesize sn-glycerol 3-phosphate. Second, the mitochondrial outer membrane enzyme glycerol-3-phosphate acyltransferase esterifies an acyl-group to the sn-1 position of sn-glycerol 3-phosphate to form 1-acyl-sn-glycerol 3-phosphate (lysophosphatidic acid or LPA). The next three steps are localized to the endoplasmic reticulum membrane. The enzyme 1-acyl-sn-glycerol-3-phosphate acyltransferase converts LPA into phosphatidic acid (1,2-diacyl-sn-glycerol 3-phosphate) by esterifying an acyl-group to the sn-2 position of the glycerol backbone. Next, magnesium-dependent phosphatidate phosphatase catalyzes the conversion of phosphatidic acid into diacylglycerol. Last, the enzyme diacylglycerol O-acyltransferase synthesizes triacylglycerol from diacylglycerol and a fatty acyl-CoA.

Reactions among these elements:
1. Dihydroxyacetone phosphate + NADH => Glycerol 3-phosphate + NAD; enzyme: Glycerol-3-phosphate dehydrogenase [NAD(+)], cytoplasmic (Gpd1)
2. Tetracosanoyl-CoA   + Glycerol 3-phosphate => Coenzyme A + LysoPA(24:0/0:0); enzyme: Glycerol-3-phosphate acyltransferase (Gpam)
3. LysoPA(24:0/0:0) + Stearidonoyl-CoA => Coenzyme A + PA(24:0/18:4(6Z,9Z,12Z,15Z)); enzyme: 1-Acyl-sn-glycerol-3-phosphate acyltransferase
4. PA(24:0/18:4(6Z,9Z,12Z,15Z)) + Water => DG(24:0/18:4(6Z,9Z,12Z,15Z)/0:0) + Phosphate; enzyme: Phosphatidate phosphatase
5. DG(24:0/18:4(6Z,9Z,12Z,15Z)/0:0) + Nervonoyl-CoA => TG(24:0/18:4(6Z,9Z,12Z,15Z)/24:1(15Z)) + Coenzyme A; enzyme: Diacylglycerol O-acyltransferase

Proteins:
Glycerol-3-phosphate dehydrogenase [NAD(+)], cytoplasmic (Gpd1, P13707)

Metabolites:
Coenzyme A; DG(24:0/18:4(6Z,9Z,12Z,15Z)/0:0); Dihydroxyacetone phosphate; Glycerol 3-phosphate; Hydrogen Ion; LysoPA(24:0/0:0); NAD; NADH; Nervonoyl-CoA; PA(24:0/18:4(6Z,9Z,12Z,15Z)); Phosphate; Stearidonoyl-CoA; Tetracosanoyl-CoA  ; TG(24:0/18:4(6Z,9Z,12Z,15Z)/24:1(15Z)); Water

References:
PMID 3027100, PMID 3755721, PMID 3015943, PMID 1721057, PMID 16682971, PMID 16141072, PMID 9299423, PMID 14656967, PMID 15367102, PMID 11792863, PMID 11138012, PMID 9789033